One subsystem of Path2Models BMID000000142542, a genome-scale metabolic model of Marinobacter hydrocarbonoclasticus ATCC 49840: 1 reaction and 1 gene.
The model assigns no subsystems; reactions are grouped by the KEGG pathway of their KEGG reaction, so a group may be only a fragment of its pathway. Arrows are two-way because the pipeline did not curate directions.

1. Phosphatidylcholine 2-acylhydrolase, EC 3.1.1.4
   linoleate + 1-acylglycerophosphocholine ⇌ a 1,2-diacyl-sn-glycero-3-phosphocholine + H2O  (intracellular)
   Genes: MARHY_RS01790 [MARHY0367]
   KEGG R07064

Subsystem: Linoleic acid metabolism